hydrogen to fumarate electron transfer in Stanieria cyanosphaera
Subsystem of Stanieria-Cyanosphaera (paromita98/RECONSTRUCTION-OF-GENOME-SCALE-METABOLIC-MODEL), a genome-scale metabolic model of Stanieria cyanosphaera. It holds 6 reactions and 2 genes.

1. fumarate reductase (rxn08527_c0), EC 1.3.5.1
   Fumarate + Menaquinol 8 → Succinate + Menaquinone 8  (cytosol)
   Genes: NC_019748_1_1570805_1570092 and NC_019748_1_2134632_2136218

2. fumarate reductase complex (i.e. FRD, involved in anaerobic respiration, repressed in aerobic respiration) (rxn09272_c0), EC 1.3.5.1
   Succinate + Ubiquinone-8 → Fumarate + Ubiquinol-8  (cytosol)
   Genes: NC_019748_1_2134632_2136218

3. fumarate reductase (rxn08528_c0), EC 1.3.5.1
   Fumarate + 2-Demethylmenaquinol 8 → Succinate + 2-Demethylmenaquinone 8  (cytosol)
   Genes: NC_019748_1_1570805_1570092 and NC_019748_1_2134632_2136218

4. Succinic dehydrogenase (rxn09417_c0), EC 1.3.5.1
   Succinate + Ubiquinone-6 → Fumarate + Ubiquinol-6  (cytosol)
   Genes: NC_019748_1_2134632_2136218

5. succinate dehydrogenase (menaquinol 7:0 proton) (rxn13706_c0), EC 1.3.5.1
   Fumarate [cytosol] + mql7 [extracellular space] ⇌ Succinate [cytosol] + Menaquinone 7 [extracellular space]
   Genes: NC_019748_1_1570805_1570092 and NC_019748_1_2134632_2136218

6. succinate dehydrogenase (methylmenaquinol 7: 0proton) (rxn13707_c0), EC 1.3.5.1
   Fumarate [cytosol] + methymenaquinol 7 [extracellular space] → Succinate [cytosol] + methylmenaquinone 7 [extracellular space]
   Genes: NC_019748_1_1570805_1570092 and NC_019748_1_2134632_2136218

Genes: NC_019748_1_1570805_1570092, NC_019748_1_2134632_2136218